Path2Models BMID000000142452: Glycerolipid metabolism
Organism: Paenibacillus mucilaginosus K02
10 reactions and 14 genes.
The model assigns no subsystems; reactions are grouped by the KEGG pathway of their KEGG reaction, so a group may be only a fragment of its pathway. Arrows are two-way because the pipeline did not curate directions.

reaction | equation | compartment | EC | gene rule | PMID
ATP:(R)-glycerate 3-phosphotransferase | H(+) + 3-phospho-D-glycerate + ADP <-> D-glycerate + ATP | intracellular | 2.7.1.31 | B2K_22275 | -
UDP-6-sulfo-6-deoxyglucose sulfohydrolase | H2O + UDP-alpha-D-6-sulfoquinovose <-> UDP-D-glucose(2-) + HSO(3)(-) | intracellular | 3.13.1.1 | B2K_20870 | -
UDPglucose:1,2-diacylglycerol 3-D-glucosyltransferase | H(+) + UDP + 3-D-Glucosyl-1,2-diacylglycerol <-> UDP-D-glucose(2-) + 1,2-diacyl-sn-glycerol | intracellular | 2.4.1.157 | B2K_01580 or B2K_03245 | -
ATP:1,2-diacylglycerol 3-phosphotransferase | H(+) + a 1,2-diacylglycerol-3-phosphate + ADP <-> ATP + 1,2-diacyl-sn-glycerol | intracellular | 2.7.1.107 | B2K_28325 | -
1,2-diacyl-sn-glycerol 3-phosphate phosphohydrolase | 1,2-diacyl-sn-glycerol + phosphate <-> a 1,2-diacylglycerol-3-phosphate + H2O | intracellular | 3.1.3.4, 3.1.3.81 | B2K_28325 | -
acyl-CoA:1-acyl-sn-glycerol-3-phosphate 2-O-acyltransferase | a 1,2-diacylglycerol-3-phosphate + CoA <-> 1-acyl-sn-glycerol 3-phosphate + acyl-CoA | intracellular | 2.3.1.51 | B2K_15230 or B2K_28730 | -
acyl-CoA:sn-glycerol-3-phosphate 1-O-acyltransferase | CoA + 1-acyl-sn-glycerol 3-phosphate <-> acyl-CoA + sn-glycerol 3-phosphate(2-) | intracellular | 2.3.1.15 | B2K_15265 or B2K_26910 | -
ATP:glycerol 3-phosphotransferase | H(+) + sn-glycerol 3-phosphate(2-) + ADP <-> ATP + alditol | intracellular | 2.7.1.30 | B2K_37130 | -
sn-glycerol-3-phosphate phosphohydrolase | H2O + sn-glycerol 3-phosphate(2-) <-> alditol + phosphate | intracellular | 3.1.3.21 | B2K_37130 | -
Digalactosyl-diacylglycerol galactohydrolase | 3-[alpha-D-galactosyl-(1->6)-beta-D-galactosyl]-1,2-diacyl-sn-glycerol + H2O <-> D-galactopyranose + 1,2-diacyl-3-beta-D-galactosyl-sn-glycerol | intracellular | 3.2.1.22 | B2K_03100 or B2K_09445 or B2K_18925 or B2K_30275 | -